N-Glycan biosynthesis in an organism or community that the file does not name
Subsystem of iLB1027_lipid (pwendering/respiration_modelling), a genome-scale metabolic model of an organism or community that the file does not name. It holds 28 reactions and 22 genes.

reaction | equation | compartment | EC | gene rule | PMID
Dehydrodolichyl diphosphate synthase | 8 Isopentenyl diphosphate + trans,trans-Farnesyl diphosphate => 8 Diphosphate + Dehydrodolichyl diphosphate | cytoplasm | 2.5.1.87 | 311736 | -
Dehydrodolichyl diphosphate phosphatase | H2O + Dehydrodolichyl diphosphate => H+ + Phosphate + Dehydrodolichyl phosphate | cytoplasm | 3.6.1.- | 304892 | -
Dehydrodolichyl phosphate phosphatase | H2O + Dehydrodolichyl phosphate => Phosphate + Dehydrodolichol | cytoplasm | 3.6.1.- | 304892 | -
Dehydrodolichol reductase | H+ + NADPH + Dehydrodolichol => NADP+ + Dolichol | cytoplasm | - | - | -
Dolichol kinase | CTP + Dolichol => H+ + Dolichyl phosphate + CDP | cytoplasm | 2.7.1.108 | 308791 | -
Dolichyl-phosphate beta-D-mannosyltransferase | Dolichyl phosphate + GDP-mannose => GDP + Dolichyl phosphate D-mannose | cytoplasm | 2.4.1.83 | 311800 | -
Dolichyl-phosphate-mannose-glycolipid alpha-mannosyltransferase (m5mpdol) | Dolichyl phosphate D-mannose + PP-Dol(-a1)GlcNAc(4-b1)GlcNAc(4-b1)Man[(6-a1)Man](3-a1)Man(2-a1)Man(2-a1)Man => H+ + Dolichyl phosphate + PP-Dol(-a1)GlcNAc(4-b1)GlcNAc(4-b1)Man[(6-a1)Man(3-a1)Man](3-a1)Man(2-a1)Man(2-a1)Man | cytoplasm | 2.4.1.130 | 301592 | -
UDP-GlcNAc:dolichyl-phosphate N-acetylglucosaminephosphotransferase | Dolichyl phosphate + UDP-N-acetyl-alpha-D-glucosamine => UMP + PP-Dol(-a1)GlcNAc | cytoplasm | 2.7.8.15 | 307512 | -
UDP-GlcNAc:dolichyl-pyrophosphoryl-GlcNAc GlcNAc transferase | UDP-N-acetyl-alpha-D-glucosamine + PP-Dol(-a1)GlcNAc => H+ + UDP + PP-Dol(-a1)GlcNAc(4-b1)GlcNAc | cytoplasm | 2.4.1.141 | 300748 and 306617 | -
Chitobiosyldiphosphodolichol beta-mannosyltransferase | GDP-mannose + PP-Dol(-a1)GlcNAc(4-b1)GlcNAc => H+ + GDP + PP-Dol(-a1)GlcNAc(4-b1)GlcNAc(4-b1)Man | cytoplasm | 2.4.1.142 | 304414 | -
Alpha-1,3-mannosyltransferase (m1mpdol) | GDP-mannose + PP-Dol(-a1)GlcNAc(4-b1)GlcNAc(4-b1)Man => H+ + GDP + PP-Dol(-a1)GlcNAc(4-b1)GlcNAc(4-b1)Man(3-a1)Man | cytoplasm | 2.4.1.132 | 302652 | -
Alpha-1,6-mannosyltransferase (m2mpdol) | GDP-mannose + PP-Dol(-a1)GlcNAc(4-b1)GlcNAc(4-b1)Man(3-a1)Man => H+ + GDP + PP-Dol(-a1)GlcNAc(4-b1)GlcNAc(4-b1)Man[(6-a1)Man](3-a1)Man | cytoplasm | 2.4.1.257 | 302652 | -
Alpha-1,2-mannosyltransferase (m3mpdol) | GDP-mannose + PP-Dol(-a1)GlcNAc(4-b1)GlcNAc(4-b1)Man[(6-a1)Man](3-a1)Man => H+ + GDP + PP-Dol(-a1)GlcNAc(4-b1)GlcNAc(4-b1)Man[(6-a1)Man](3-a1)Man(2-a1)Man | cytoplasm | 2.4.1.131 | 310380 | -
Alpha-1,2-mannosyltransferase (m4mpdol) | GDP-mannose + PP-Dol(-a1)GlcNAc(4-b1)GlcNAc(4-b1)Man[(6-a1)Man](3-a1)Man(2-a1)Man => H+ + GDP + PP-Dol(-a1)GlcNAc(4-b1)GlcNAc(4-b1)Man[(6-a1)Man](3-a1)Man(2-a1)Man(2-a1)Man | cytoplasm | 2.4.1.131 | 310380 | -
Dolichyl-phosphate beta-glucosyltransferase | Dolichyl phosphate + UDP-glucose => UDP + Dolichyl beta-D-glucosyl phosphate | cytoplasm | 2.4.1.117 | (306037) or (311728) | -
Alpha-1,3-glucosyltransferase (g1m8mpdol) | PP-Dol(-a1)GlcNAc(4-b1)GlcNAc(4-b1)Man[(6-a1)Man[(6-a1)Man(2-a1)Man](3-a1)Man(2-a1)Man](3-a1)Man(2-a1)Man(2-a1)Man + Dolichyl beta-D-glucosyl phosphate => H+ + Dolichyl phosphate + PP-Dol(-a1)GlcNAc(4-b1)GlcNAc(4-b1)Man[(6-a1)Man[(6-a1)Man(2-a1)Man](3-a1)Man(2-a1)Man](3-a1)Man(2-a1)Man(2-a1)Man(3-a1)Glc | cytoplasm | 2.4.1.267 | 305509 | -
Alpha-1,3-glucosyltransferase (g2m8mpdol) | Dolichyl beta-D-glucosyl phosphate + PP-Dol(-a1)GlcNAc(4-b1)GlcNAc(4-b1)Man[(6-a1)Man[(6-a1)Man(2-a1)Man](3-a1)Man(2-a1)Man](3-a1)Man(2-a1)Man(2-a1)Man(3-a1)Glc => H+ + Dolichyl phosphate + PP-Dol(-a1)GlcNAc(4-b1)GlcNAc(4-b1)Man[(6-a1)Man[(6-a1)Man(2-a1)Man](3-a1)Man(2-a1)Man](3-a1)Man(2-a1)Man(2-a1)Man(3-a1)Glc(3-a1)Glc | cytoplasm | 2.4.1.265 | 309825 | -
Alpha-1,2-glucosyltransferase (g3m8masn) | Dolichyl beta-D-glucosyl phosphate + PP-Dol(-a1)GlcNAc(4-b1)GlcNAc(4-b1)Man[(6-a1)Man[(6-a1)Man(2-a1)Man](3-a1)Man(2-a1)Man](3-a1)Man(2-a1)Man(2-a1)Man(3-a1)Glc(3-a1)Glc => H+ + Dolichyl phosphate + PP-Dol(-a1)GlcNAc(4-b1)GlcNAc(4-b1)Man[(6-a1)Man[(6-a1)Man(2-a1)Man](3-a1)Man(2-a1)Man](3-a1)Man(2-a1)Man(2-a1)Man(3-a1)Glc(3-a1)Glc(2-a1)Glc | cytoplasm | 2.4.1.256 | - | -
Dolichyl-diphosphooligosaccharide-protein glycotransferase | PP-Dol(-a1)GlcNAc(4-b1)GlcNAc(4-b1)Man[(6-a1)Man[(6-a1)Man(2-a1)Man](3-a1)Man(2-a1)Man](3-a1)Man(2-a1)Man(2-a1)Man(3-a1)Glc(3-a1)Glc(2-a1)Glc + Protein-linked asparagine residue (N-glycosylation site) => H+ + Dolichyl diphosphate + Asn(-b1)GlcNAc(4-b1)GlcNAc(4-b1)Man[(6-a1)Man[(6-a1)Man(2-a1)Man](3-a1)Man(2-a1)Man](3-a1)Man(2-a1)Man(2-a1)Man(3-a1)Glc(3-a1)Gl... <Preview truncated at 128 characters> | cytoplasm | 2.4.1.119 | (311467) or (307545) | -
Dolichyl-diphosphate phosphohydrolase | H2O + Dolichyl diphosphate => H+ + Phosphate + Dolichyl phosphate | cytoplasm | 3.6.1.43 | 304892 | -
Mannosyl-oligosaccharide glucosidase (g3m8masn) | H2O + Asn(-b1)GlcNAc(4-b1)GlcNAc(4-b1)Man[(6-a1)Man[(6-a1)Man(2-a1)Man](3-a1)Man(2-a1)Man](3-a1)Man(2-a1)Man(2-a1)Man(3-a1)Glc(3-a1)Gl... <Preview truncated at 128 characters> => D-Glucose + Asn(-b1)GlcNAc(4-b1)GlcNAc(4-b1)Man[(6-a1)Man[(6-a1)Man(2-a1)Man](3-a1)Man(2-a1)Man](3-a1)Man(2-a1)Man(2-a1)Man(3-a1)Glc(3-a1)Gl... <Preview truncated at 128 characters> | cytoplasm | 3.2.1.106 | - | -
Glucan 1,3-alpha-glucosidase (g2m8masn) | H2O + Asn(-b1)GlcNAc(4-b1)GlcNAc(4-b1)Man[(6-a1)Man[(6-a1)Man(2-a1)Man](3-a1)Man(2-a1)Man](3-a1)Man(2-a1)Man(2-a1)Man(3-a1)Glc(3-a1)Gl... <Preview truncated at 128 characters> => D-Glucose + Asn(-b1)GlcNAc(4-b1)GlcNAc(4-b1)Man[(6-a1)Man[(6-a1)Man(2-a1)Man](3-a1)Man(2-a1)Man](3-a1)Man(2-a1)Man(2-a1)Man(3-a1)Glc | cytoplasm | 3.2.1.84 | 303704 | -
Glucan 1,3-alpha-glucosidase (g1m8masn) | H2O + Asn(-b1)GlcNAc(4-b1)GlcNAc(4-b1)Man[(6-a1)Man[(6-a1)Man(2-a1)Man](3-a1)Man(2-a1)Man](3-a1)Man(2-a1)Man(2-a1)Man(3-a1)Glc => D-Glucose + Asn(-b1)GlcNAc(4-b1)GlcNAc(4-b1)Man[(6-a1)Man[(6-a1)Man(2-a1)Man](3-a1)Man(2-a1)Man](3-a1)Man(2-a1)Man(2-a1)Man | cytoplasm | 3.2.1.84 | 303704 | -
Mannosyl-oligosaccharide 1,2-alpha-mannosidase (m4masn) | 4 H2O + Asn(-b1)GlcNAc(4-b1)GlcNAc(4-b1)Man[(6-a1)Man[(6-a1)Man(2-a1)Man](3-a1)Man(2-a1)Man](3-a1)Man(2-a1)Man(2-a1)Man => Asn(-b1)GlcNAc(4-b1)GlcNAc(4-b1)Man[(6-a1)Man[(6-a1)Man](3-a1)Man](3-a1)Man + 4 D-Mannose | cytoplasm | 3.2.1.113 | 308228 | -
Mannosyl-oligosaccharide 1,3-1,6-alpha-mannosidase (m2masn) | 2 H2O + Asn(-b1)GlcNAc(4-b1)GlcNAc(4-b1)Man[(6-a1)Man[(6-a1)Man](3-a1)Man](3-a1)Man => 2 D-Mannose + Asn(-b1)GlcNAc(4-b1)GlcNAc(4-b1)Man[(6-a1)Man](3-a1)Man | cytoplasm | 3.2.1.114 | 308691 | -
Alpha-1,2-mannosyltransferase (m6mpdol) | Dolichyl phosphate D-mannose + PP-Dol(-a1)GlcNAc(4-b1)GlcNAc(4-b1)Man[(6-a1)Man(3-a1)Man](3-a1)Man(2-a1)Man(2-a1)Man => H+ + Dolichyl phosphate + PP-Dol(-a1)GlcNAc(4-b1)GlcNAc(4-b1)Man[(6-a1)Man(3-a1)Man(2-a1)Man](3-a1)Man(2-a1)Man(2-a1)Man | cytoplasm | 2.4.1.259 | 307784 | -
Dolichyl-phosphate-mannose-glycolipid alpha-mannosyltransferase (m7mpdol) | Dolichyl phosphate D-mannose + PP-Dol(-a1)GlcNAc(4-b1)GlcNAc(4-b1)Man[(6-a1)Man(3-a1)Man(2-a1)Man](3-a1)Man(2-a1)Man(2-a1)Man => H+ + Dolichyl phosphate + PP-Dol(-a1)GlcNAc(4-b1)GlcNAc(4-b1)Man[(6-a1)Man[(6-a1)Man](3-a1)Man(2-a1)Man](3-a1)Man(2-a1)Man(2-a1)Man | cytoplasm | 2.4.1.130 | 311687 | -
Alpha-1,2-mannosyltransferase (m8mpdol) | Dolichyl phosphate D-mannose + PP-Dol(-a1)GlcNAc(4-b1)GlcNAc(4-b1)Man[(6-a1)Man[(6-a1)Man](3-a1)Man(2-a1)Man](3-a1)Man(2-a1)Man(2-a1)Man => H+ + Dolichyl phosphate + PP-Dol(-a1)GlcNAc(4-b1)GlcNAc(4-b1)Man[(6-a1)Man[(6-a1)Man(2-a1)Man](3-a1)Man(2-a1)Man](3-a1)Man(2-a1)Man(2-a1)Man | cytoplasm | 2.4.1.261 | 307784 | -

Genes: 311800, 303704, 307512, 300748, 306617, 304414, 302652, 310380, 301592, 307784, 311687, 308791, 304892, 306037, 311728, 305509, 309825, 311467, 307545, 308228, 308691, 311736